One subsystem of AGORA2 Staphylococcus aureus M0340, a genome-scale metabolic model of Staphylococcus aureus M0340, version 2.01: 3 reactions and 1 gene.

reaction | equation | compartment | EC | gene rule | PMID
Myo-Inositol 1-Phosphatase | H2O + 1D-myo-inositol 1-phosphate(2-) => myo-inositol + phosphate | cytosol | 3.1.3.25 | SYQ_RS12385 | -
Myo-Inositol 3-Phosphatase | H2O + 1D-myo-inositol 3-phosphate(2-) => myo-inositol + phosphate | cytosol | 3.1.3.25 | SYQ_RS12385 | -
Myo-Inositol 4-Phosphatase | H2O + 1D-myo-inositol 4-phosphate(2-) => myo-inositol + phosphate | cytosol | 3.1.3.25 | SYQ_RS12385 | -

Subsystem: Inositol phosphate metabolism